KBase model GCF_000191045.1: Amino sugar and nucleotide sugar metabolism
Organism: Desulfurobacterium thermolithotrophum DSM 11699
6 reactions and 6 genes.
The model file names no subsystems; reactions are grouped by the subsystem or pathway that their identifiers have in BiGG, VMH, KEGG or MetaCyc, so a group may be only a fragment of its pathway.

- NADP + UDP-MurNAc ⇌ NADPH + H+ + UDP-N-acetylglucosamine enolpyruvate in the cytosol. UDP-N-acetylmuramate:NADP+ oxidoreductase (EC 1.1.1.158, 1.3.1.98), encoded by DESTER_RS03715. KEGG R03192.
- UDP-N-acetylglucosamine + Phosphoenolpyruvate ⇌ Phosphate + UDP-N-acetylglucosamine enolpyruvate in the cytosol. Phosphoenolpyruvate:UDP-N-acetyl-D-glucosamine 1-carboxyvinyl-transferase (EC 2.5.1.7), encoded by DESTER_RS01880. KEGG R00660.
- Acetyl-CoA + D-Glucosamine1-phosphate → CoA + H+ + N-Acetyl-D-glucosamine1-phosphate in the cytosol. Acetyl-CoA:D-glucosamine-1-phosphate N-acetyltransferase (EC 2.3.1.157), encoded by DESTER_RS07500. KEGG R05332.
- UTP + N-Acetyl-D-glucosamine1-phosphate ⇌ PPi + UDP-N-acetylglucosamine in the cytosol. UTP:N-acetyl-alpha-D-glucosamine-1-phosphate uridylyltransferase (EC 2.7.7.23), encoded by DESTER_RS07500. KEGG R00416.
- UDP-N-acetylglucosamine ⇌ UDP-N-acetyl-D-galactosamine in the cytosol. UDP-N-acetyl-D-glucosamine 4-epimerase (EC 5.1.3.2, 5.1.3.7), encoded by DESTER_RS07040. KEGG R00418.
- D-Glucosamine1-phosphate ⇌ D-Glucosamine phosphate in the cytosol. D-Glucosamine 1-phosphate 1,6-phosphomutase (EC 5.4.2.10), encoded by DESTER_RS02015 and DESTER_RS05455. KEGG R02060.